One subsystem of iGC535_HighFructose (cristalzucsd/Nitrosomonaseuropaea), a genome-scale metabolic model of an organism or community that the file does not name: 3 reactions and 16 genes.
The model file names no subsystems; reactions are grouped by the subsystem or pathway that their identifiers have in BiGG, VMH, KEGG or MetaCyc, so a group may be only a fragment of its pathway.

1. Clostridium ljungdahlii biomass objective function (iAF1xxx) - WT - with 46.666 GAM estimate
   0.000202349 10-Formyltetrahydrofolate [cytosol] + 0.000202349 5-Methyltetrahydrofolate [cytosol] + 0.000253163 Acetyl-CoA [cytosol] + 0.000202349 Adenosylcobalamin [cytosol] + 0.381044 L-Alanine [cytosol] + 0.000202349 S-Adenosyl-L-methionine [cytosol] + 0.264721 L-Arginine [cytosol] + 0.148704 L-Asparagine [cytosol] + 0.218987 L-Aspartate [cytosol] + 46.7141 ATP [cytosol] + 1.81479e-06 Biotin [cytosol] + 0.00462589 Calcium [cytosol] + 0.000202349 Chorismate [cytosol] + 0.00462589 Chloride [cytosol] + 0.00242183 Cardiolipin (tetratetradecanoyl, n-C14:0) [cytosol] + 0.00731087 Cardiolipin (tetrahexadecanoyl, n-C16:0) [cytosol] + 0.0107054 Cardiolipin (tetrahexadec-9-enoyl, n-C16:1) [cytosol] + 0.000427382 Cardiolipin (tetraoctadec-11-enoyl, n-C18:1) [cytosol] + 0.000151535 CoA [cytosol] + 2.26848e-05 Co2+ [cytosol] + 0.0367349 CTP [cytosol] + 0.000629731 Copper [cytosol] + 0.0419466 L-Cysteine [cytosol] + 0.026466 DATP [cytosol] + 0.0118905 DCTP [cytosol] + 0.0118905 DGTP [cytosol] + 0.026466 DTTP [cytosol] + 0.000202349 FAD [cytosol] + 0.012542 Fe2+ [cytosol] + 0.177327 L-Glutamine [cytosol] + 0.246431 L-Glutamate [cytosol] + 0.29781 Glycine [cytosol] + 0.0591848 GTP [cytosol] + 42.656 H2O [cytosol] + 0.103064 L-Histidine [cytosol] + 0.263968 L-Isoleucine [cytosol] + 0.173475 Potassium [cytosol] + 0.438552 L-Leucine [cytosol] + 0.16992 L-Lysine [cytosol] + 2.81292e-05 Malonyl CoA [cytosol] + 0.100594 L-Methionine [cytosol] + 0.00770922 Magnesium [cytosol] + 0.000202349 5,10-Methylenetetrahydrofolate [cytosol] + 0.000614306 Manganese [cytosol] + 6.35176e-06 Molybdate [cytosol] + 0.00585904 Two linked disacharide tetrapeptide murein units (uncrosslinked, middle of chain) [extracellular space] + 0.00593254 Two disacharide linked murein units, tetrapeptide corsslinked tetrapeptide (A2pm->D-ala) (middle of chain) [extracellular space] + 0.000732267 Three disacharide linked murein units (tetrapeptide crosslinked tetrapeptide (A2pm->D-ala) & tetrapeptide corsslinked tetrapeptide (A2pm->D-ala)) (middle of chain) [extracellular space] + 0.00162151 NAD+ [cytosol] + 4.08327e-05 NADH [cytosol] + 0.000101628 NADP+ [cytosol] + 0.000303977 NADPH [cytosol] + 0.0115647 Ammonium [cytosol] + 0.0363366 Phosphatidylethanolamine (ditetradecanoyl, n-C14:0) [cytosol] + 0.109669 Phosphatidylethanolamine (dihexadecanoyl, n-C16:0) [cytosol] + 0.16059 Phosphatidylethanolamine (dihexadec-9enoyl, n-C16:1) [cytosol] + 0.00641527 Phosphatidylethanolamine (dioctadec-11-enoyl, n-C18:1) [cytosol] + 0.00872005 Phosphatidylglycerol (ditetradecanoyl, n-C14:0) [cytosol] + 0.026319 Phosphatidylglycerol (dihexadecanoyl, n-C16:0) [cytosol] + 0.0385406 Phosphatidylglycerol (dihexadec-9-enoyl, n-C16:1) [cytosol] + 0.00153894 Phosphatidylglycerol (dioctadec-11-enoyl, n-C18:1) [cytosol] + 0.161805 L-Phenylalanine [cytosol] + 0.190096 L-Proline [cytosol] + 0.000202349 Pyridoxal 5'-phosphate [cytosol] + 0.000202349 Riboflavin [cytosol] + 0.251259 L-Serine [cytosol] + 0.00385461 Sulfate [cytosol] + 0.0140038 Glycerol teichoic acid (n=25), unlinked, D-ala (specific CL) [cytosol] + 0.000202349 5,6,7,8-Tetrahydrofolate [cytosol] + 0.000202349 Thiamine diphosphate [cytosol] + 0.226998 L-Threonine [cytosol] + 0.0560822 L-Tryptophan [cytosol] + 0.117348 L-Tyrosine [cytosol] + 4.99067e-05 Undecaprenyl diphosphate [cytosol] + 0.0396513 UTP [cytosol] + 0.276297 L-Valine [cytosol] + 0.000302162 Zinc [cytosol] -> 46.666 ADP [cytosol] + 46.666 H+ [cytosol] + 46.6618 Phosphate [cytosol] + 0.286968 Diphosphate [cytosol]

2. ATP maintenance requirement, EC 3.6.1.15, 3.6.1.3, 3.6.1.5
   ATP + H2O -> ADP + H+ + Phosphate  (cytosol)

3. Nucleoside-triphosphatase (ATP), EC 3.6.1.15, 3.6.1.3, 3.6.1.5
   ATP + H2O -> ADP + H+ + Phosphate  (cytosol)
   Genes: (ALW85_RS01010 and ALW85_RS01100 and ALW85_RS01105 and ALW85_RS07705 and ALW85_RS09640) or ALW85_RS05315 or ALW85_RS06320 or ALW85_RS03035 or (ALW85_RS01040 and ALW85_RS01045 and ALW85_RS01050 and ALW85_RS01055 and ALW85_RS01060 and ALW85_RS01065 and ALW85_RS01070 and ALW85_RS01075)

Genes: ALW85_RS01010, ALW85_RS01100, ALW85_RS01105, ALW85_RS07705, ALW85_RS09640, ALW85_RS05315, ALW85_RS06320, ALW85_RS03035, ALW85_RS01040, ALW85_RS01045, ALW85_RS01050, ALW85_RS01055, ALW85_RS01060, ALW85_RS01065, ALW85_RS01070, ALW85_RS01075

Subsystem: Biomass and maintenance functions